Alanine and Aspartate Metabolism in an organism or community that the file does not name
Subsystem of NT5023 (franciscozorrilla/melanie_screen_GEMs), a genome-scale metabolic model of an organism or community that the file does not name. It holds 6 reactions and 10 genes.
The model file names no subsystems; reactions are grouped by the subsystem or pathway that their identifiers have in BiGG, VMH, KEGG or MetaCyc, so a group may be only a fragment of its pathway.

reaction | equation | compartment | EC | gene rule | PMID
Alanine racemase | L-Alanine <=> D-Alanine | cytosol | 5.1.1.1 | LR134354_1_2059 | -
L-alanine transaminase | 2-Oxoglutarate + L-Alanine <=> L-Glutamate + Pyruvate | cytosol | 2.6.1.2 | LR134354_1_1091 or LR134354_1_2001 or LR134354_1_601 | -
Aspartate transaminase | 2-Oxoglutarate + L-Aspartate <=> L-Glutamate + Oxaloacetate | cytosol | 2.6.1.1 | LR134354_1_1091 or LR134354_1_2001 or LR134354_1_2360 or LR134354_1_490 or LR134354_1_601 | -
Aspartate semialdehyde dehydrogenase  irreversible | 4-Phospho-L-aspartate + H+ + NADPH => L-Aspartate 4-semialdehyde + NADP+ + Phosphate | cytosol | 1.2.1.11 | LR134354_1_163 | -
Asparagine synthase (glutamine-hydrolysing) | L-Aspartate + ATP + L-Glutamine + H2O => AMP + L-Asparagine + L-Glutamate + H+ + Diphosphate | cytosol | 6.3.5.4 | LR134354_1_2021 or LR134354_1_478 | -
L-aspartase | L-Aspartate => Fumarate + Ammonium | cytosol | 4.3.1.1 | LR134354_1_323 | -

Genes: LR134354_1_2059, LR134354_1_1091, LR134354_1_2001, LR134354_1_601, LR134354_1_163, LR134354_1_2021, LR134354_1_478, LR134354_1_323, LR134354_1_2360, LR134354_1_490